AGORA2 Enterococcus faecium 1231408: Fatty acid oxidation
Organism: Enterococcus faecium 1231408
11 reactions and 11 genes.

reaction | equation | compartment | EC | gene rule | PMID
acetyl-CoA C-acyltransferase (butanoyl-CoA) (r) | Acetyl-CoA + Butanoyl-CoA <=> 3-Oxohexanoyl-CoA + CoA | cytosol | 2.3.1.16 | (WP_002311923.1 or EFUG_RS07055) or EFUG_RS07055 | -
acetyl-CoA C-acyltransferase (hexanoyl-CoA) (r) | Acetyl-CoA + Hexanoyl-CoA (n-C6:0CoA) <=> 3-Oxooctanoyl-CoA + CoA | cytosol | 2.3.1.16 | WP_002311923.1 or EFUG_RS07055 | -
acetyl-CoA C-acyltransferase (octanoyl-CoA) (r) | Acetyl-CoA + Octanoyl-CoA (n-C8:0CoA) <=> 3-Oxodecanoyl-CoA + CoA | cytosol | 2.3.1.16 | EFUG_RS07055 or WP_002311923.1 | -
acetyl-CoA C-acyltransferase (decanoyl-CoA) (r) | Acetyl-CoA + Decanoyl-CoA (n-C10:0CoA) <=> 3-Oxododecanoyl-CoA + CoA | cytosol | 2.3.1.16 | EFUG_RS07055 or WP_002311923.1 | -
acetyl-CoA C-acyltransferase (dodecanoyl-CoA) (r) | Acetyl-CoA + Dodecanoyl-CoA (n-C12:0CoA) <=> 3-Oxotetradecanoyl-CoA + CoA | cytosol | 2.3.1.16 | EFUG_RS07055 or WP_002311923.1 | -
acetyl-CoA C-acyltransferase (tetradecanoyl-CoA) (r) | Acetyl-CoA + Tetradecanoyl-CoA (n-C14:0CoA) <=> 3-oxopalmitoyl-CoA(4-) + CoA | cytosol | 2.3.1.16 | WP_002311923.1 or EFUG_RS07055 | -
O-Acylcarnitine acylhydrolase | H2O + O-Acylcarnitine <=> R total + L-Carnitine + H+ | cytosol | - | EFUG_RS15310 | -
Acetyl Coenzyme A Carboxylase | Acetyl-CoA + ATP + Bicarbonate => ADP + H+ + Malonyl-CoA + phosphate | cytosol | 6.4.1.2 | EFUG_RS11475 | -
Malonyl Coenzyme A-Acp Transacylase | acyl carrier protein + Malonyl-CoA <=> CoA + Malonyl-[acyl-carrier protein] | cytosol | 2.3.1.85 | EFUG_RS14440 or EFUG_RS13810 or fabD [WP_002296950.1] | -
Acetyl Coenzyme A Acp Transacylase | acyl carrier protein + Acetyl-CoA <=> Acetyl-ACP + CoA | cytosol | 2.3.1.38 | EFUG_RS13800 and EFUG_RS13820 | -
Palmitoyl-CoA:retinol O-acyltransferase | O2 + Palmitoyl-CoA (n-C16:0CoA) + All-trans-Retinol => Retinyl Palmitate + CoA + H2O | cytosol | - | WP_002312157.1 or EFUG_RS10180 | -